Cardiolipin Biosynthesis CL(22:6(4Z,7Z,10Z,13Z,16Z,19Z)/20:4(5Z,8Z,11Z,14Z)/18:0/20:4(5Z,8Z,11Z,14Z)) (SMP0251248)

Organism: Homo sapiens
Category: Metabolite Pathway / Metabolic

Reactions among these elements:
1. Dihydroxyacetone phosphate + NADH => Glycerol 3-phosphate + NAD; catalysed by Glycerol-3-phosphate dehydrogenase [NAD(+)], cytoplasmic (GPD1)
2. Docosahexaenoyl-CoA + Glycerol 3-phosphate => Coenzyme A + LysoPA(22:6(4Z,7Z,10Z,13Z,16Z,19Z)/0:0); catalysed by Glycerol-3-phosphate acyltransferase (GPAM)
3. LysoPA(22:6(4Z,7Z,10Z,13Z,16Z,19Z)/0:0) + Arachidonyl-CoA => PA(22:6(4Z,7Z,10Z,13Z,16Z,19Z)/20:4(5Z,8Z,11Z,14Z)) + Coenzyme A; catalysed by 1-Acyl-sn-glycerol-3-phosphate acyltransferase epsilon (AGPAT5)
4. Cytidine triphosphate + PA(22:6(4Z,7Z,10Z,13Z,16Z,19Z)/20:4(5Z,8Z,11Z,14Z)) => Pyrophosphate + CDP-DG(22:6(4Z,7Z,10Z,13Z,16Z,19Z)/20:4(5Z,8Z,11Z,14Z)); catalysed by Phosphatidate cytidylyltransferase 2 (CDS2)
5. CDP-DG(22:6(4Z,7Z,10Z,13Z,16Z,19Z)/20:4(5Z,8Z,11Z,14Z)) + Glycerol 3-phosphate => PGP(22:6(4Z,7Z,10Z,13Z,16Z,19Z)/20:4(5Z,8Z,11Z,14Z)) + Cytidine monophosphate; catalysed by CDP-diacylglycerol--glycerol-3-phosphate 3-phosphatidyltransferase, mitochondrial (PGS1)

Proteins:
Glycerol-3-phosphate dehydrogenase [NAD(+)], cytoplasmic (GPD1, P21695); 1-Acyl-sn-glycerol-3-phosphate acyltransferase epsilon (AGPAT5, Q9NUQ2); Phosphatidate cytidylyltransferase 2 (CDS2, O95674); CDP-diacylglycerol--glycerol-3-phosphate 3-phosphatidyltransferase, mitochondrial (PGS1, Q32NB8); Phosphatidylglycerophosphatase and protein-tyrosine phosphatase 1 (PTPMT1, Q8WUK0); Cardiolipin synthase (CRLS1, Q9UJA2); Glycerol-3-phosphate acyltransferase

Genes in the diagram:
GPAM

Metabolites:
Arachidonyl-CoA; CDP-DG(18:0/20:4(5Z,8Z,11Z,14Z)); CDP-DG(22:6(4Z,7Z,10Z,13Z,16Z,19Z)/20:4(5Z,8Z,11Z,14Z)); Coenzyme A; Cytidine monophosphate; Cytidine triphosphate; Dihydroxyacetone phosphate; Docosahexaenoyl-CoA; Glycerol 3-phosphate; Hydrogen Ion; LysoPA(22:6(4Z,7Z,10Z,13Z,16Z,19Z)/0:0); NAD; NADH; PA(22:6(4Z,7Z,10Z,13Z,16Z,19Z)/20:4(5Z,8Z,11Z,14Z)); PG(16:0/16:0); PGP(22:6(4Z,7Z,10Z,13Z,16Z,19Z)/20:4(5Z,8Z,11Z,14Z)); Phosphate; Pyrophosphate; Water

Description:
Cardiolipin (CL) is an important component of the inner mitochondrial membrane where it constitutes about 20% of the total lipid composition. It is essential for the optimal function of numerous enzymes that are involved in mitochondrial energy metabolism (Wikipedia). Cardiolipin biosynthesis occurs mainly in the mitochondria, but there also exists an alternative synthesis route for CDP-diacylglycerol that takes place in the endoplasmic reticulum. This second route may supplement this pathway. All membrane-localized enzymes are coloured dark green in the image. First, dihydroxyacetone phosphate (or glycerone phosphate) from glycolysis is used by the cytosolic enzyme glycerol-3-phosphate dehydrogenase [NAD(+)] to synthesize sn-glycerol 3-phosphate. Second, the mitochondrial outer membrane enzyme glycerol-3-phosphate acyltransferase esterifies an acyl-group to the sn-1 position of sn-glycerol 3-phosphate to form 1-acyl-sn-glycerol 3-phosphate (lysophosphatidic acid or LPA). Third, the enzyme 1-acyl-sn-glycerol-3-phosphate acyltransferase converts LPA into phosphatidic acid (PA or 1,2-diacyl-sn-glycerol 3-phosphate) by esterifying an acyl-group to the sn-2 position of the glycerol backbone. PA is then transferred to the inner mitochondrial membrane to continue cardiolipin synthesis. Fourth, magnesium-dependent phosphatidate cytidylyltransferase catalyzes the conversion of PA into CDP-diacylglycerol. Fifth, CDP-diacylglycerol--glycerol-3-phosphate 3-phosphatidyltransferase synthesizes phosphatidylglycerophosphate (PGP). Sixth, phosphatidylglycerophosphatase and protein-tyrosine phosphatase dephosphorylates PGP to form phosphatidylglycerol (PG). Last, cardiolipin synthase catalyzes the synthesis of cardiolipin by transferring a phosphatidyl group from a second CDP-diacylglycerol to PG. It requires a divalent metal cation cofactor.

References:
PMID 16678169, PMID 21173190, PMID 22409430, PMID 16460752, PMID 24549054, PMID 7772607, PMID 14702039, PMID 17974005